# Microsomal triglyceride transfer protein large subunit (gene MTTP, UniProt P55157, HMDBP01619, locus 4q24) (part 5 of 35)

Organism: Homo sapiens

## Associated metabolites
TG(15:0/20:4(8Z,11Z,14Z,17Z)/22:2(13Z,16Z)) (PMID 7545943); TG(15:0/20:4(8Z,11Z,14Z,17Z)/22:4(7Z,10Z,13Z,16Z)) (PMID 7545943); TG(15:0/20:4(8Z,11Z,14Z,17Z)/22:5(4Z,7Z,10Z,13Z,16Z)) (PMID 7545943); TG(15:0/20:4(8Z,11Z,14Z,17Z)/18:3(9Z,12Z,15Z)) (PMID 7545943); TG(15:0/20:4(8Z,11Z,14Z,17Z)/18:4(6Z,9Z,12Z,15Z)) (PMID 7545943); TG(15:0/20:4(8Z,11Z,14Z,17Z)/20:4(8Z,11Z,14Z,17Z)) (PMID 7545943); TG(15:0/20:4(8Z,11Z,14Z,17Z)/20:5(5Z,8Z,11Z,14Z,17Z)) (PMID 7545943); TG(15:0/20:4(8Z,11Z,14Z,17Z)/22:5(7Z,10Z,13Z,16Z,19Z)) (PMID 7545943); TG(15:0/20:4(8Z,11Z,14Z,17Z)/22:6(4Z,7Z,10Z,13Z,16Z,19Z)) (PMID 7545943); TG(15:0/20:4(8Z,11Z,14Z,17Z)/O-18:0) (PMID 7545943); TG(15:0/20:5(5Z,8Z,11Z,14Z,17Z)/15:0) (PMID 7545943); TG(15:0/20:5(5Z,8Z,11Z,14Z,17Z)/16:0) (PMID 7545943); TG(15:0/20:5(5Z,8Z,11Z,14Z,17Z)/18:0) (PMID 7545943); TG(15:0/20:5(5Z,8Z,11Z,14Z,17Z)/20:0) (PMID 7545943); TG(15:0/20:5(5Z,8Z,11Z,14Z,17Z)/22:0) (PMID 7545943); TG(15:0/20:5(5Z,8Z,11Z,14Z,17Z)/24:0) (PMID 7545943); TG(15:0/20:5(5Z,8Z,11Z,14Z,17Z)/14:1(9Z)) (PMID 7545943); TG(15:0/20:5(5Z,8Z,11Z,14Z,17Z)/16:1(9Z)) (PMID 7545943); TG(15:0/20:5(5Z,8Z,11Z,14Z,17Z)/18:1(11Z)) (PMID 7545943); TG(15:0/20:5(5Z,8Z,11Z,14Z,17Z)/18:1(9Z)) (PMID 7545943); TG(15:0/20:5(5Z,8Z,11Z,14Z,17Z)/20:1(11Z)) (PMID 7545943); TG(15:0/20:5(5Z,8Z,11Z,14Z,17Z)/20:3(5Z,8Z,11Z)) (PMID 7545943); TG(15:0/20:5(5Z,8Z,11Z,14Z,17Z)/22:1(13Z)) (PMID 7545943); TG(15:0/20:5(5Z,8Z,11Z,14Z,17Z)/24:1(15Z)) (PMID 7545943); TG(15:0/20:5(5Z,8Z,11Z,14Z,17Z)/18:2(9Z,12Z)) (PMID 7545943); TG(15:0/20:5(5Z,8Z,11Z,14Z,17Z)/18:3(6Z,9Z,12Z)) (PMID 7545943); TG(15:0/20:5(5Z,8Z,11Z,14Z,17Z)/20:2n6) (PMID 7545943); TG(15:0/20:5(5Z,8Z,11Z,14Z,17Z)/20:3n6) (PMID 7545943); TG(15:0/20:5(5Z,8Z,11Z,14Z,17Z)/20:4(5Z,8Z,11Z,14Z)) (PMID 7545943); TG(15:0/20:5(5Z,8Z,11Z,14Z,17Z)/22:2(13Z,16Z)) (PMID 7545943); TG(15:0/20:5(5Z,8Z,11Z,14Z,17Z)/22:4(7Z,10Z,13Z,16Z)) (PMID 7545943); TG(15:0/20:5(5Z,8Z,11Z,14Z,17Z)/22:5(4Z,7Z,10Z,13Z,16Z)) (PMID 7545943); TG(15:0/20:5(5Z,8Z,11Z,14Z,17Z)/18:3(9Z,12Z,15Z)) (PMID 7545943); TG(15:0/20:5(5Z,8Z,11Z,14Z,17Z)/18:4(6Z,9Z,12Z,15Z)) (PMID 7545943); TG(15:0/20:5(5Z,8Z,11Z,14Z,17Z)/20:4(8Z,11Z,14Z,17Z)) (PMID 7545943); TG(15:0/20:5(5Z,8Z,11Z,14Z,17Z)/20:5(5Z,8Z,11Z,14Z,17Z)) (PMID 7545943); TG(15:0/20:5(5Z,8Z,11Z,14Z,17Z)/22:5(7Z,10Z,13Z,16Z,19Z)) (PMID 7545943); TG(15:0/20:5(5Z,8Z,11Z,14Z,17Z)/22:6(4Z,7Z,10Z,13Z,16Z,19Z)) (PMID 7545943); TG(15:0/20:5(5Z,8Z,11Z,14Z,17Z)/O-18:0) (PMID 7545943); TG(15:0/22:5(7Z,10Z,13Z,16Z,19Z)/15:0) (PMID 7545943); TG(15:0/22:5(7Z,10Z,13Z,16Z,19Z)/16:0) (PMID 7545943); TG(15:0/22:5(7Z,10Z,13Z,16Z,19Z)/18:0) (PMID 7545943); TG(15:0/22:5(7Z,10Z,13Z,16Z,19Z)/20:0) (PMID 7545943); TG(15:0/22:5(7Z,10Z,13Z,16Z,19Z)/22:0) (PMID 7545943); TG(15:0/22:5(7Z,10Z,13Z,16Z,19Z)/24:0) (PMID 7545943); TG(15:0/22:5(7Z,10Z,13Z,16Z,19Z)/14:1(9Z)) (PMID 7545943); TG(15:0/22:5(7Z,10Z,13Z,16Z,19Z)/16:1(9Z)) (PMID 7545943); TG(15:0/22:5(7Z,10Z,13Z,16Z,19Z)/18:1(11Z)) (PMID 7545943); TG(15:0/22:5(7Z,10Z,13Z,16Z,19Z)/18:1(9Z)) (PMID 7545943); TG(15:0/22:5(7Z,10Z,13Z,16Z,19Z)/20:1(11Z)) (PMID 7545943); TG(15:0/22:5(7Z,10Z,13Z,16Z,19Z)/20:3(5Z,8Z,11Z)) (PMID 7545943); TG(15:0/22:5(7Z,10Z,13Z,16Z,19Z)/22:1(13Z)) (PMID 7545943); TG(15:0/22:5(7Z,10Z,13Z,16Z,19Z)/24:1(15Z)) (PMID 7545943); TG(15:0/22:5(7Z,10Z,13Z,16Z,19Z)/18:2(9Z,12Z)) (PMID 7545943); TG(15:0/22:5(7Z,10Z,13Z,16Z,19Z)/18:3(6Z,9Z,12Z)) (PMID 7545943); TG(15:0/22:5(7Z,10Z,13Z,16Z,19Z)/20:2n6) (PMID 7545943); TG(15:0/22:5(7Z,10Z,13Z,16Z,19Z)/20:3n6) (PMID 7545943); TG(15:0/22:5(7Z,10Z,13Z,16Z,19Z)/20:4(5Z,8Z,11Z,14Z)) (PMID 7545943); TG(15:0/22:5(7Z,10Z,13Z,16Z,19Z)/22:2(13Z,16Z)) (PMID 7545943); TG(15:0/22:5(7Z,10Z,13Z,16Z,19Z)/22:4(7Z,10Z,13Z,16Z)) (PMID 7545943); TG(15:0/22:5(7Z,10Z,13Z,16Z,19Z)/22:5(4Z,7Z,10Z,13Z,16Z)) (PMID 7545943); TG(15:0/22:5(7Z,10Z,13Z,16Z,19Z)/18:3(9Z,12Z,15Z)) (PMID 7545943); TG(15:0/22:5(7Z,10Z,13Z,16Z,19Z)/18:4(6Z,9Z,12Z,15Z)) (PMID 7545943); TG(15:0/22:5(7Z,10Z,13Z,16Z,19Z)/20:4(8Z,11Z,14Z,17Z)) (PMID 7545943); TG(15:0/22:5(7Z,10Z,13Z,16Z,19Z)/20:5(5Z,8Z,11Z,14Z,17Z)) (PMID 7545943); TG(15:0/22:5(7Z,10Z,13Z,16Z,19Z)/22:5(7Z,10Z,13Z,16Z,19Z)) (PMID 7545943); TG(15:0/22:5(7Z,10Z,13Z,16Z,19Z)/22:6(4Z,7Z,10Z,13Z,16Z,19Z)) (PMID 7545943); TG(15:0/22:5(7Z,10Z,13Z,16Z,19Z)/O-18:0) (PMID 7545943); TG(15:0/22:6(4Z,7Z,10Z,13Z,16Z,19Z)/15:0) (PMID 7545943); TG(15:0/22:6(4Z,7Z,10Z,13Z,16Z,19Z)/16:0) (PMID 7545943); TG(15:0/22:6(4Z,7Z,10Z,13Z,16Z,19Z)/18:0) (PMID 7545943); TG(15:0/22:6(4Z,7Z,10Z,13Z,16Z,19Z)/20:0) (PMID 7545943); TG(15:0/22:6(4Z,7Z,10Z,13Z,16Z,19Z)/22:0) (PMID 7545943); TG(15:0/22:6(4Z,7Z,10Z,13Z,16Z,19Z)/24:0) (PMID 7545943); TG(15:0/22:6(4Z,7Z,10Z,13Z,16Z,19Z)/14:1(9Z)) (PMID 7545943); TG(15:0/22:6(4Z,7Z,10Z,13Z,16Z,19Z)/16:1(9Z)) (PMID 7545943); TG(15:0/22:6(4Z,7Z,10Z,13Z,16Z,19Z)/18:1(11Z)) (PMID 7545943); TG(15:0/22:6(4Z,7Z,10Z,13Z,16Z,19Z)/18:1(9Z)) (PMID 7545943); TG(15:0/22:6(4Z,7Z,10Z,13Z,16Z,19Z)/20:1(11Z)) (PMID 7545943); TG(15:0/22:6(4Z,7Z,10Z,13Z,16Z,19Z)/20:3(5Z,8Z,11Z)) (PMID 7545943); TG(15:0/22:6(4Z,7Z,10Z,13Z,16Z,19Z)/22:1(13Z)) (PMID 7545943); TG(15:0/22:6(4Z,7Z,10Z,13Z,16Z,19Z)/24:1(15Z)) (PMID 7545943); TG(15:0/22:6(4Z,7Z,10Z,13Z,16Z,19Z)/18:2(9Z,12Z)) (PMID 7545943); TG(15:0/22:6(4Z,7Z,10Z,13Z,16Z,19Z)/18:3(6Z,9Z,12Z)) (PMID 7545943); TG(15:0/22:6(4Z,7Z,10Z,13Z,16Z,19Z)/20:2n6) (PMID 7545943); TG(15:0/22:6(4Z,7Z,10Z,13Z,16Z,19Z)/20:3n6) (PMID 7545943); TG(15:0/22:6(4Z,7Z,10Z,13Z,16Z,19Z)/20:4(5Z,8Z,11Z,14Z)) (PMID 7545943); TG(15:0/22:6(4Z,7Z,10Z,13Z,16Z,19Z)/22:2(13Z,16Z)) (PMID 7545943); TG(15:0/22:6(4Z,7Z,10Z,13Z,16Z,19Z)/22:4(7Z,10Z,13Z,16Z)) (PMID 7545943); TG(15:0/22:6(4Z,7Z,10Z,13Z,16Z,19Z)/22:5(4Z,7Z,10Z,13Z,16Z)) (PMID 7545943); TG(15:0/22:6(4Z,7Z,10Z,13Z,16Z,19Z)/18:3(9Z,12Z,15Z)) (PMID 7545943); TG(15:0/22:6(4Z,7Z,10Z,13Z,16Z,19Z)/18:4(6Z,9Z,12Z,15Z)) (PMID 7545943); TG(15:0/22:6(4Z,7Z,10Z,13Z,16Z,19Z)/20:4(8Z,11Z,14Z,17Z)) (PMID 7545943); TG(15:0/22:6(4Z,7Z,10Z,13Z,16Z,19Z)/20:5(5Z,8Z,11Z,14Z,17Z)) (PMID 7545943); TG(15:0/22:6(4Z,7Z,10Z,13Z,16Z,19Z)/22:5(7Z,10Z,13Z,16Z,19Z)) (PMID 7545943); TG(15:0/22:6(4Z,7Z,10Z,13Z,16Z,19Z)/22:6(4Z,7Z,10Z,13Z,16Z,19Z)) (PMID 7545943); TG(15:0/22:6(4Z,7Z,10Z,13Z,16Z,19Z)/O-18:0) (PMID 7545943); TG(15:0/O-18:0/15:0) (PMID 7545943); TG(15:0/O-18:0/16:0) (PMID 7545943); TG(15:0/O-18:0/18:0) (PMID 7545943); TG(15:0/O-18:0/20:0) (PMID 7545943); TG(15:0/O-18:0/22:0) (PMID 7545943); TG(15:0/O-18:0/24:0) (PMID 7545943); TG(15:0/O-18:0/14:1(9Z)) (PMID 7545943); TG(15:0/O-18:0/16:1(9Z)) (PMID 7545943); TG(15:0/O-18:0/18:1(11Z)) (PMID 7545943); TG(15:0/O-18:0/18:1(9Z)) (PMID 7545943); TG(15:0/O-18:0/20:1(11Z)) (PMID 7545943); TG(15:0/O-18:0/20:3(5Z,8Z,11Z)) (PMID 7545943); TG(15:0/O-18:0/22:1(13Z)) (PMID 7545943); TG(15:0/O-18:0/24:1(15Z)) (PMID 7545943); TG(15:0/O-18:0/18:2(9Z,12Z)) (PMID 7545943); TG(15:0/O-18:0/18:3(6Z,9Z,12Z)) (PMID 7545943); TG(15:0/O-18:0/20:2n6) (PMID 7545943); TG(15:0/O-18:0/20:3n6) (PMID 7545943); TG(15:0/O-18:0/20:4(5Z,8Z,11Z,14Z)) (PMID 7545943); TG(15:0/O-18:0/22:2(13Z,16Z)) (PMID 7545943); TG(15:0/O-18:0/22:4(7Z,10Z,13Z,16Z)) (PMID 7545943); TG(15:0/O-18:0/22:5(4Z,7Z,10Z,13Z,16Z)) (PMID 7545943); TG(15:0/O-18:0/18:3(9Z,12Z,15Z)) (PMID 7545943); TG(15:0/O-18:0/18:4(6Z,9Z,12Z,15Z)) (PMID 7545943); TG(15:0/O-18:0/20:4(8Z,11Z,14Z,17Z)) (PMID 7545943); TG(15:0/O-18:0/20:5(5Z,8Z,11Z,14Z,17Z)) (PMID 7545943); TG(15:0/O-18:0/22:5(7Z,10Z,13Z,16Z,19Z)) (PMID 7545943); TG(15:0/O-18:0/22:6(4Z,7Z,10Z,13Z,16Z,19Z)) (PMID 7545943); TG(16:0/14:0/20:0) (PMID 7545943); TG(16:0/14:0/22:0) (PMID 7545943); TG(16:0/14:0/24:0) (PMID 7545943); TG(16:0/14:0/14:1(9Z)) (PMID 7545943); TG(16:0/14:0/18:1(11Z)) (PMID 7545943); TG(16:0/14:0/20:1(11Z)) (PMID 7545943); TG(16:0/14:0/20:3(5Z,8Z,11Z)) (PMID 7545943); TG(16:0/14:0/22:1(13Z)) (PMID 7545943); TG(16:0/14:0/24:1(15Z)) (PMID 7545943); TG(16:0/14:0/18:3(6Z,9Z,12Z)) (PMID 7545943); TG(16:0/14:0/20:2n6) (PMID 7545943); TG(16:0/14:0/20:3n6) (PMID 7545943); TG(16:0/14:0/20:4(5Z,8Z,11Z,14Z)) (PMID 7545943); TG(16:0/14:0/22:2(13Z,16Z)) (PMID 7545943); TG(16:0/14:0/22:4(7Z,10Z,13Z,16Z)) (PMID 7545943); TG(16:0/14:0/22:5(4Z,7Z,10Z,13Z,16Z)) (PMID 7545943); TG(16:0/14:0/18:3(9Z,12Z,15Z)) (PMID 7545943); TG(16:0/14:0/18:4(6Z,9Z,12Z,15Z)) (PMID 7545943); TG(16:0/14:0/20:4(8Z,11Z,14Z,17Z)) (PMID 7545943); TG(16:0/14:0/20:5(5Z,8Z,11Z,14Z,17Z)) (PMID 7545943); TG(16:0/14:0/22:5(7Z,10Z,13Z,16Z,19Z)) (PMID 7545943); TG(16:0/14:0/22:6(4Z,7Z,10Z,13Z,16Z,19Z)) (PMID 7545943); TG(16:0/14:0/O-18:0) (PMID 7545943); TG(16:0/15:0/16:0) (PMID 7545943); TG(16:0/15:0/18:0) (PMID 7545943); TG(16:0/15:0/20:0) (PMID 7545943); TG(16:0/15:0/22:0) (PMID 7545943); TG(16:0/15:0/24:0) (PMID 7545943); TG(16:0/15:0/14:1(9Z)) (PMID 7545943); TG(16:0/15:0/16:1(9Z)) (PMID 7545943); TG(16:0/15:0/18:1(11Z)) (PMID 7545943); TG(16:0/15:0/18:1(9Z)) (PMID 7545943); TG(16:0/15:0/20:1(11Z)) (PMID 7545943); TG(16:0/15:0/20:3(5Z,8Z,11Z)) (PMID 7545943); TG(16:0/15:0/22:1(13Z)) (PMID 7545943); TG(16:0/15:0/24:1(15Z)) (PMID 7545943); TG(16:0/15:0/18:2(9Z,12Z)) (PMID 7545943); TG(16:0/15:0/18:3(6Z,9Z,12Z)) (PMID 7545943); TG(16:0/15:0/20:2n6) (PMID 7545943); TG(16:0/15:0/20:3n6) (PMID 7545943); TG(16:0/15:0/20:4(5Z,8Z,11Z,14Z)) (PMID 7545943); TG(16:0/15:0/22:2(13Z,16Z)) (PMID 7545943); TG(16:0/15:0/22:4(7Z,10Z,13Z,16Z)) (PMID 7545943); TG(16:0/15:0/22:5(4Z,7Z,10Z,13Z,16Z)) (PMID 7545943); TG(16:0/15:0/18:3(9Z,12Z,15Z)) (PMID 7545943); TG(16:0/15:0/18:4(6Z,9Z,12Z,15Z)) (PMID 7545943); TG(16:0/15:0/20:4(8Z,11Z,14Z,17Z)) (PMID 7545943); TG(16:0/15:0/20:5(5Z,8Z,11Z,14Z,17Z)) (PMID 7545943); TG(16:0/15:0/22:5(7Z,10Z,13Z,16Z,19Z)) (PMID 7545943); TG(16:0/15:0/22:6(4Z,7Z,10Z,13Z,16Z,19Z)) (PMID 7545943); TG(16:0/15:0/O-18:0) (PMID 7545943); TG(16:0/16:0/22:0) (PMID 7545943); TG(16:0/16:0/24:0) (PMID 7545943); TG(16:0/16:0/14:1(9Z)) (PMID 7545943); TG(16:0/16:0/20:3(5Z,8Z,11Z)) (PMID 7545943); TG(16:0/16:0/22:1(13Z)) (PMID 7545943); TG(16:0/16:0/24:1(15Z)) (PMID 7545943); TG(16:0/16:0/18:3(6Z,9Z,12Z)) (PMID 7545943); TG(16:0/16:0/20:2n6) (PMID 7545943); TG(16:0/16:0/20:3n6) (PMID 7545943); TG(16:0/16:0/22:2(13Z,16Z)) (PMID 7545943); TG(16:0/16:0/22:4(7Z,10Z,13Z,16Z)) (PMID 7545943); TG(16:0/16:0/22:5(4Z,7Z,10Z,13Z,16Z)) (PMID 7545943); TG(16:0/16:0/18:4(6Z,9Z,12Z,15Z)) (PMID 7545943); TG(16:0/16:0/20:4(8Z,11Z,14Z,17Z)) (PMID 7545943); TG(16:0/16:0/20:5(5Z,8Z,11Z,14Z,17Z)) (PMID 7545943); TG(16:0/16:0/22:5(7Z,10Z,13Z,16Z,19Z)) (PMID 7545943); TG(16:0/16:0/O-18:0) (PMID 7545943); TG(16:0/18:0/16:0) (PMID 7545943); TG(16:0/18:0/22:0) (PMID 7545943); TG(16:0/18:0/24:0) (PMID 7545943); TG(16:0/18:0/14:1(9Z)) (PMID 7545943); TG(16:0/18:0/16:1(9Z)) (PMID 7545943); TG(16:0/18:0/18:1(11Z)) (PMID 7545943); TG(16:0/18:0/20:3(5Z,8Z,11Z)) (PMID 7545943); TG(16:0/18:0/22:1(13Z)) (PMID 7545943); TG(16:0/18:0/24:1(15Z)) (PMID 7545943); TG(16:0/18:0/18:3(6Z,9Z,12Z)) (PMID 7545943); TG(16:0/18:0/20:2n6) (PMID 7545943); TG(16:0/18:0/20:3n6) (PMID 7545943); TG(16:0/18:0/22:2(13Z,16Z)) (PMID 7545943); TG(16:0/18:0/22:4(7Z,10Z,13Z,16Z)) (PMID 7545943); TG(16:0/18:0/22:5(4Z,7Z,10Z,13Z,16Z)) (PMID 7545943); TG(16:0/18:0/18:3(9Z,12Z,15Z)) (PMID 7545943); TG(16:0/18:0/18:4(6Z,9Z,12Z,15Z)) (PMID 7545943); TG(16:0/18:0/20:4(8Z,11Z,14Z,17Z)) (PMID 7545943); TG(16:0/18:0/20:5(5Z,8Z,11Z,14Z,17Z)) (PMID 7545943); TG(16:0/18:0/22:5(7Z,10Z,13Z,16Z,19Z)) (PMID 7545943); TG(16:0/18:0/22:6(4Z,7Z,10Z,13Z,16Z,19Z)) (PMID 7545943); TG(16:0/18:0/O-18:0) (PMID 7545943); TG(16:0/20:0/16:0) (PMID 7545943); TG(16:0/20:0/18:0) (PMID 7545943); TG(16:0/20:0/22:0) (PMID 7545943); TG(16:0/20:0/24:0) (PMID 7545943); TG(16:0/20:0/14:1(9Z)) (PMID 7545943); TG(16:0/20:0/16:1(9Z)) (PMID 7545943); TG(16:0/20:0/18:1(11Z)) (PMID 7545943); TG(16:0/20:0/18:1(9Z)) (PMID 7545943); TG(16:0/20:0/20:3(5Z,8Z,11Z)) (PMID 7545943); TG(16:0/20:0/22:1(13Z)) (PMID 7545943); TG(16:0/20:0/24:1(15Z)) (PMID 7545943); TG(16:0/20:0/18:2(9Z,12Z)) (PMID 7545943); TG(16:0/20:0/18:3(6Z,9Z,12Z)) (PMID 7545943); TG(16:0/20:0/20:2n6) (PMID 7545943); TG(16:0/20:0/20:3n6) (PMID 7545943); TG(16:0/20:0/22:2(13Z,16Z)) (PMID 7545943); TG(16:0/20:0/22:4(7Z,10Z,13Z,16Z)) (PMID 7545943); TG(16:0/20:0/22:5(4Z,7Z,10Z,13Z,16Z)) (PMID 7545943); TG(16:0/20:0/18:3(9Z,12Z,15Z)) (PMID 7545943); TG(16:0/20:0/18:4(6Z,9Z,12Z,15Z)) (PMID 7545943); TG(16:0/20:0/20:4(8Z,11Z,14Z,17Z)) (PMID 7545943); TG(16:0/20:0/20:5(5Z,8Z,11Z,14Z,17Z)) (PMID 7545943); TG(16:0/20:0/22:5(7Z,10Z,13Z,16Z,19Z)) (PMID 7545943); TG(16:0/20:0/22:6(4Z,7Z,10Z,13Z,16Z,19Z)) (PMID 7545943); TG(16:0/20:0/O-18:0) (PMID 7545943); TG(16:0/22:0/16:0) (PMID 7545943); TG(16:0/22:0/18:0) (PMID 7545943); TG(16:0/22:0/20:0) (PMID 7545943); TG(16:0/22:0/22:0) (PMID 7545943); TG(16:0/22:0/24:0) (PMID 7545943); TG(16:0/22:0/14:1(9Z)) (PMID 7545943); TG(16:0/22:0/16:1(9Z)) (PMID 7545943); TG(16:0/22:0/18:1(11Z)) (PMID 7545943); TG(16:0/22:0/18:1(9Z)) (PMID 7545943); TG(16:0/22:0/20:1(11Z)) (PMID 7545943); TG(16:0/22:0/20:3(5Z,8Z,11Z)) (PMID 7545943); TG(16:0/22:0/22:1(13Z)) (PMID 7545943); TG(16:0/22:0/24:1(15Z)) (PMID 7545943); TG(16:0/22:0/18:2(9Z,12Z)) (PMID 7545943); TG(16:0/22:0/18:3(6Z,9Z,12Z)) (PMID 7545943); TG(16:0/22:0/20:2n6) (PMID 7545943); TG(16:0/22:0/20:3n6) (PMID 7545943); TG(16:0/22:0/20:4(5Z,8Z,11Z,14Z)) (PMID 7545943); TG(16:0/22:0/22:2(13Z,16Z)) (PMID 7545943); TG(16:0/22:0/22:4(7Z,10Z,13Z,16Z)) (PMID 7545943); TG(16:0/22:0/22:5(4Z,7Z,10Z,13Z,16Z)) (PMID 7545943); TG(16:0/22:0/18:3(9Z,12Z,15Z)) (PMID 7545943); TG(16:0/22:0/18:4(6Z,9Z,12Z,15Z)) (PMID 7545943); TG(16:0/22:0/20:4(8Z,11Z,14Z,17Z)) (PMID 7545943); TG(16:0/22:0/20:5(5Z,8Z,11Z,14Z,17Z)) (PMID 7545943); TG(16:0/22:0/22:5(7Z,10Z,13Z,16Z,19Z)) (PMID 7545943); TG(16:0/22:0/22:6(4Z,7Z,10Z,13Z,16Z,19Z)) (PMID 7545943); TG(16:0/22:0/O-18:0) (PMID 7545943); TG(16:0/24:0/16:0) (PMID 7545943); TG(16:0/24:0/18:0) (PMID 7545943); TG(16:0/24:0/20:0) (PMID 7545943); TG(16:0/24:0/22:0) (PMID 7545943); TG(16:0/24:0/24:0) (PMID 7545943); TG(16:0/24:0/14:1(9Z)) (PMID 7545943); TG(16:0/24:0/16:1(9Z)) (PMID 7545943); TG(16:0/24:0/18:1(11Z)) (PMID 7545943); TG(16:0/24:0/18:1(9Z)) (PMID 7545943); TG(16:0/24:0/20:1(11Z)) (PMID 7545943); TG(16:0/24:0/20:3(5Z,8Z,11Z)) (PMID 7545943); TG(16:0/24:0/22:1(13Z)) (PMID 7545943); TG(16:0/24:0/24:1(15Z)) (PMID 7545943); TG(16:0/24:0/18:2(9Z,12Z)) (PMID 7545943); TG(16:0/24:0/18:3(6Z,9Z,12Z)) (PMID 7545943); TG(16:0/24:0/20:2n6) (PMID 7545943); TG(16:0/24:0/20:3n6) (PMID 7545943); TG(16:0/24:0/20:4(5Z,8Z,11Z,14Z)) (PMID 7545943); TG(16:0/24:0/22:2(13Z,16Z)) (PMID 7545943); TG(16:0/24:0/22:4(7Z,10Z,13Z,16Z)) (PMID 7545943); TG(16:0/24:0/22:5(4Z,7Z,10Z,13Z,16Z)) (PMID 7545943); TG(16:0/24:0/18:3(9Z,12Z,15Z)) (PMID 7545943); TG(16:0/24:0/18:4(6Z,9Z,12Z,15Z)) (PMID 7545943); TG(16:0/24:0/20:4(8Z,11Z,14Z,17Z)) (PMID 7545943); TG(16:0/24:0/20:5(5Z,8Z,11Z,14Z,17Z)) (PMID 7545943); TG(16:0/24:0/22:5(7Z,10Z,13Z,16Z,19Z)) (PMID 7545943); TG(16:0/24:0/22:6(4Z,7Z,10Z,13Z,16Z,19Z)) (PMID 7545943); TG(16:0/24:0/O-18:0) (PMID 7545943); TG(16:0/14:1(9Z)/16:0) (PMID 7545943); TG(16:0/14:1(9Z)/18:0) (PMID 7545943); TG(16:0/14:1(9Z)/20:0) (PMID 7545943); TG(16:0/14:1(9Z)/22:0) (PMID 7545943); TG(16:0/14:1(9Z)/24:0) (PMID 7545943); TG(16:0/14:1(9Z)/14:1(9Z)) (PMID 7545943); TG(16:0/14:1(9Z)/16:1(9Z)) (PMID 7545943); TG(16:0/14:1(9Z)/18:1(11Z)) (PMID 7545943); TG(16:0/14:1(9Z)/18:1(9Z)) (PMID 7545943); TG(16:0/14:1(9Z)/20:1(11Z)) (PMID 7545943); TG(16:0/14:1(9Z)/20:3(5Z,8Z,11Z)) (PMID 7545943); TG(16:0/14:1(9Z)/22:1(13Z)) (PMID 7545943); TG(16:0/14:1(9Z)/24:1(15Z)) (PMID 7545943); TG(16:0/14:1(9Z)/18:2(9Z,12Z)) (PMID 7545943); TG(16:0/14:1(9Z)/18:3(6Z,9Z,12Z)) (PMID 7545943); TG(16:0/14:1(9Z)/20:2n6) (PMID 7545943); TG(16:0/14:1(9Z)/20:3n6) (PMID 7545943); TG(16:0/14:1(9Z)/20:4(5Z,8Z,11Z,14Z)) (PMID 7545943); TG(16:0/14:1(9Z)/22:2(13Z,16Z)) (PMID 7545943); TG(16:0/14:1(9Z)/22:4(7Z,10Z,13Z,16Z)) (PMID 7545943); TG(16:0/14:1(9Z)/22:5(4Z,7Z,10Z,13Z,16Z)) (PMID 7545943); TG(16:0/14:1(9Z)/18:3(9Z,12Z,15Z)) (PMID 7545943); TG(16:0/14:1(9Z)/18:4(6Z,9Z,12Z,15Z)) (PMID 7545943); TG(16:0/14:1(9Z)/20:4(8Z,11Z,14Z,17Z)) (PMID 7545943); TG(16:0/14:1(9Z)/20:5(5Z,8Z,11Z,14Z,17Z)) (PMID 7545943); TG(16:0/14:1(9Z)/22:5(7Z,10Z,13Z,16Z,19Z)) (PMID 7545943); TG(16:0/14:1(9Z)/22:6(4Z,7Z,10Z,13Z,16Z,19Z)) (PMID 7545943); TG(16:0/14:1(9Z)/O-18:0) (PMID 7545943); TG(16:0/16:1(9Z)/16:0) (PMID 7545943); TG(16:0/16:1(9Z)/22:0) (PMID 7545943); TG(16:0/16:1(9Z)/24:0) (PMID 7545943); TG(16:0/16:1(9Z)/14:1(9Z)) (PMID 7545943); TG(16:0/16:1(9Z)/18:1(11Z)) (PMID 7545943); TG(16:0/16:1(9Z)/20:3(5Z,8Z,11Z)) (PMID 7545943); TG(16:0/16:1(9Z)/22:1(13Z)) (PMID 7545943); TG(16:0/16:1(9Z)/24:1(15Z)) (PMID 7545943); TG(16:0/16:1(9Z)/18:3(6Z,9Z,12Z)) (PMID 7545943); TG(16:0/16:1(9Z)/20:2n6) (PMID 7545943); TG(16:0/16:1(9Z)/20:3n6) (PMID 7545943); TG(16:0/16:1(9Z)/22:2(13Z,16Z)) (PMID 7545943); TG(16:0/16:1(9Z)/22:4(7Z,10Z,13Z,16Z)) (PMID 7545943); TG(16:0/16:1(9Z)/22:5(4Z,7Z,10Z,13Z,16Z)) (PMID 7545943); TG(16:0/16:1(9Z)/18:3(9Z,12Z,15Z)) (PMID 7545943); TG(16:0/16:1(9Z)/18:4(6Z,9Z,12Z,15Z)) (PMID 7545943); TG(16:0/16:1(9Z)/20:4(8Z,11Z,14Z,17Z)) (PMID 7545943); TG(16:0/16:1(9Z)/20:5(5Z,8Z,11Z,14Z,17Z)) (PMID 7545943); TG(16:0/16:1(9Z)/22:5(7Z,10Z,13Z,16Z,19Z)) (PMID 7545943); TG(16:0/16:1(9Z)/22:6(4Z,7Z,10Z,13Z,16Z,19Z)) (PMID 7545943); TG(16:0/16:1(9Z)/O-18:0) (PMID 7545943); TG(16:0/18:1(11Z)/16:0) (PMID 7545943); TG(16:0/18:1(11Z)/18:0) (PMID 7545943); TG(16:0/18:1(11Z)/20:0) (PMID 7545943); TG(16:0/18:1(11Z)/22:0) (PMID 7545943); TG(16:0/18:1(11Z)/24:0) (PMID 7545943); TG(16:0/18:1(11Z)/14:1(9Z)) (PMID 7545943); TG(16:0/18:1(11Z)/16:1(9Z)) (PMID 7545943); TG(16:0/18:1(11Z)/18:1(11Z)) (PMID 7545943); TG(16:0/18:1(11Z)/18:1(9Z)) (PMID 7545943); TG(16:0/18:1(11Z)/20:1(11Z)) (PMID 7545943); TG(16:0/18:1(11Z)/20:3(5Z,8Z,11Z)) (PMID 7545943); TG(16:0/18:1(11Z)/22:1(13Z)) (PMID 7545943); TG(16:0/18:1(11Z)/24:1(15Z)) (PMID 7545943); TG(16:0/18:1(11Z)/18:2(9Z,12Z)) (PMID 7545943); TG(16:0/18:1(11Z)/18:3(6Z,9Z,12Z)) (PMID 7545943); TG(16:0/18:1(11Z)/20:2n6) (PMID 7545943); TG(16:0/18:1(11Z)/20:3n6) (PMID 7545943); TG(16:0/18:1(11Z)/20:4(5Z,8Z,11Z,14Z)) (PMID 7545943); TG(16:0/18:1(11Z)/22:2(13Z,16Z)) (PMID 7545943); TG(16:0/18:1(11Z)/22:4(7Z,10Z,13Z,16Z)) (PMID 7545943); TG(16:0/18:1(11Z)/22:5(4Z,7Z,10Z,13Z,16Z)) (PMID 7545943); TG(16:0/18:1(11Z)/18:3(9Z,12Z,15Z)) (PMID 7545943); TG(16:0/18:1(11Z)/18:4(6Z,9Z,12Z,15Z)) (PMID 7545943); TG(16:0/18:1(11Z)/20:4(8Z,11Z,14Z,17Z)) (PMID 7545943); TG(16:0/18:1(11Z)/20:5(5Z,8Z,11Z,14Z,17Z)) (PMID 7545943); TG(16:0/18:1(11Z)/22:5(7Z,10Z,13Z,16Z,19Z)) (PMID 7545943); TG(16:0/18:1(11Z)/22:6(4Z,7Z,10Z,13Z,16Z,19Z)) (PMID 7545943); TG(16:0/18:1(11Z)/O-18:0) (PMID 7545943); TG(16:0/18:1(9Z)/16:0) (PMID 7545943); TG(16:0/18:1(9Z)/18:0) (PMID 7545943); TG(16:0/18:1(9Z)/22:0) (PMID 7545943); TG(16:0/18:1(9Z)/24:0) (PMID 7545943); TG(16:0/18:1(9Z)/14:1(9Z)) (PMID 7545943); TG(16:0/18:1(9Z)/16:1(9Z)) (PMID 7545943); TG(16:0/18:1(9Z)/18:1(11Z)) (PMID 7545943); TG(16:0/18:1(9Z)/20:3(5Z,8Z,11Z)) (PMID 7545943); TG(16:0/18:1(9Z)/22:1(13Z)) (PMID 7545943); TG(16:0/18:1(9Z)/24:1(15Z)) (PMID 7545943); TG(16:0/18:1(9Z)/18:3(6Z,9Z,12Z)) (PMID 7545943); TG(16:0/18:1(9Z)/20:2n6) (PMID 7545943); TG(16:0/18:1(9Z)/20:3n6) (PMID 7545943); TG(16:0/18:1(9Z)/22:2(13Z,16Z)) (PMID 7545943); TG(16:0/18:1(9Z)/22:4(7Z,10Z,13Z,16Z)) (PMID 7545943); TG(16:0/18:1(9Z)/22:5(4Z,7Z,10Z,13Z,16Z)) (PMID 7545943); TG(16:0/18:1(9Z)/18:3(9Z,12Z,15Z)) (PMID 7545943); TG(16:0/18:1(9Z)/18:4(6Z,9Z,12Z,15Z)) (PMID 7545943); TG(16:0/18:1(9Z)/20:4(8Z,11Z,14Z,17Z)) (PMID 7545943); TG(16:0/18:1(9Z)/20:5(5Z,8Z,11Z,14Z,17Z)) (PMID 7545943); TG(16:0/18:1(9Z)/22:5(7Z,10Z,13Z,16Z,19Z)) (PMID 7545943); TG(16:0/18:1(9Z)/22:6(4Z,7Z,10Z,13Z,16Z,19Z)) (PMID 7545943); TG(16:0/18:1(9Z)/O-18:0) (PMID 7545943); TG(16:0/20:1(11Z)/16:0) (PMID 7545943); TG(16:0/20:1(11Z)/18:0) (PMID 7545943); TG(16:0/20:1(11Z)/20:0) (PMID 7545943); TG(16:0/20:1(11Z)/22:0) (PMID 7545943); TG(16:0/20:1(11Z)/24:0) (PMID 7545943); TG(16:0/20:1(11Z)/14:1(9Z)) (PMID 7545943); TG(16:0/20:1(11Z)/16:1(9Z)) (PMID 7545943); TG(16:0/20:1(11Z)/18:1(11Z)) (PMID 7545943); TG(16:0/20:1(11Z)/18:1(9Z)) (PMID 7545943); TG(16:0/20:1(11Z)/20:3(5Z,8Z,11Z)) (PMID 7545943); TG(16:0/20:1(11Z)/22:1(13Z)) (PMID 7545943); TG(16:0/20:1(11Z)/24:1(15Z)) (PMID 7545943); TG(16:0/20:1(11Z)/18:2(9Z,12Z)) (PMID 7545943); TG(16:0/20:1(11Z)/18:3(6Z,9Z,12Z)) (PMID 7545943); TG(16:0/20:1(11Z)/20:2n6) (PMID 7545943); TG(16:0/20:1(11Z)/20:3n6) (PMID 7545943); TG(16:0/20:1(11Z)/22:2(13Z,16Z)) (PMID 7545943); TG(16:0/20:1(11Z)/22:4(7Z,10Z,13Z,16Z)) (PMID 7545943); TG(16:0/20:1(11Z)/22:5(4Z,7Z,10Z,13Z,16Z)) (PMID 7545943); TG(16:0/20:1(11Z)/18:3(9Z,12Z,15Z)) (PMID 7545943); TG(16:0/20:1(11Z)/18:4(6Z,9Z,12Z,15Z)) (PMID 7545943); TG(16:0/20:1(11Z)/20:4(8Z,11Z,14Z,17Z)) (PMID 7545943); TG(16:0/20:1(11Z)/20:5(5Z,8Z,11Z,14Z,17Z)) (PMID 7545943); TG(16:0/20:1(11Z)/22:5(7Z,10Z,13Z,16Z,19Z)) (PMID 7545943); TG(16:0/20:1(11Z)/22:6(4Z,7Z,10Z,13Z,16Z,19Z)) (PMID 7545943); TG(16:0/20:1(11Z)/O-18:0) (PMID 7545943); TG(16:0/20:3(5Z,8Z,11Z)/16:0) (PMID 7545943); TG(16:0/20:3(5Z,8Z,11Z)/18:0) (PMID 7545943); TG(16:0/20:3(5Z,8Z,11Z)/20:0) (PMID 7545943); TG(16:0/20:3(5Z,8Z,11Z)/22:0) (PMID 7545943); TG(16:0/20:3(5Z,8Z,11Z)/24:0) (PMID 7545943); TG(16:0/20:3(5Z,8Z,11Z)/14:1(9Z)) (PMID 7545943); TG(16:0/20:3(5Z,8Z,11Z)/16:1(9Z)) (PMID 7545943); TG(16:0/20:3(5Z,8Z,11Z)/18:1(11Z)) (PMID 7545943); TG(16:0/20:3(5Z,8Z,11Z)/18:1(9Z)) (PMID 7545943); TG(16:0/20:3(5Z,8Z,11Z)/20:1(11Z)) (PMID 7545943); TG(16:0/20:3(5Z,8Z,11Z)/20:3(5Z,8Z,11Z)) (PMID 7545943); TG(16:0/20:3(5Z,8Z,11Z)/22:1(13Z)) (PMID 7545943); TG(16:0/20:3(5Z,8Z,11Z)/24:1(15Z)) (PMID 7545943); TG(16:0/20:3(5Z,8Z,11Z)/18:2(9Z,12Z)) (PMID 7545943); TG(16:0/20:3(5Z,8Z,11Z)/18:3(6Z,9Z,12Z)) (PMID 7545943); TG(16:0/20:3(5Z,8Z,11Z)/20:2n6) (PMID 7545943); TG(16:0/20:3(5Z,8Z,11Z)/20:3n6) (PMID 7545943); TG(16:0/20:3(5Z,8Z,11Z)/20:4(5Z,8Z,11Z,14Z)) (PMID 7545943); TG(16:0/20:3(5Z,8Z,11Z)/22:2(13Z,16Z)) (PMID 7545943); TG(16:0/20:3(5Z,8Z,11Z)/22:4(7Z,10Z,13Z,16Z)) (PMID 7545943); TG(16:0/20:3(5Z,8Z,11Z)/22:5(4Z,7Z,10Z,13Z,16Z)) (PMID 7545943); TG(16:0/20:3(5Z,8Z,11Z)/18:3(9Z,12Z,15Z)) (PMID 7545943); TG(16:0/20:3(5Z,8Z,11Z)/18:4(6Z,9Z,12Z,15Z)) (PMID 7545943); TG(16:0/20:3(5Z,8Z,11Z)/20:4(8Z,11Z,14Z,17Z)) (PMID 7545943); TG(16:0/20:3(5Z,8Z,11Z)/20:5(5Z,8Z,11Z,14Z,17Z)) (PMID 7545943); TG(16:0/20:3(5Z,8Z,11Z)/22:5(7Z,10Z,13Z,16Z,19Z)) (PMID 7545943); TG(16:0/20:3(5Z,8Z,11Z)/22:6(4Z,7Z,10Z,13Z,16Z,19Z)) (PMID 7545943); TG(16:0/20:3(5Z,8Z,11Z)/O-18:0) (PMID 7545943); TG(16:0/22:1(13Z)/16:0) (PMID 7545943); TG(16:0/22:1(13Z)/18:0) (PMID 7545943); TG(16:0/22:1(13Z)/20:0) (PMID 7545943); TG(16:0/22:1(13Z)/22:0) (PMID 7545943); TG(16:0/22:1(13Z)/24:0) (PMID 7545943); TG(16:0/22:1(13Z)/14:1(9Z)) (PMID 7545943); TG(16:0/22:1(13Z)/16:1(9Z)) (PMID 7545943); TG(16:0/22:1(13Z)/18:1(11Z)) (PMID 7545943); TG(16:0/22:1(13Z)/18:1(9Z)) (PMID 7545943); TG(16:0/22:1(13Z)/20:1(11Z)) (PMID 7545943); TG(16:0/22:1(13Z)/20:3(5Z,8Z,11Z)) (PMID 7545943); TG(16:0/22:1(13Z)/22:1(13Z)) (PMID 7545943); TG(16:0/22:1(13Z)/24:1(15Z)) (PMID 7545943); TG(16:0/22:1(13Z)/18:2(9Z,12Z)) (PMID 7545943); TG(16:0/22:1(13Z)/18:3(6Z,9Z,12Z)) (PMID 7545943); TG(16:0/22:1(13Z)/20:2n6) (PMID 7545943); TG(16:0/22:1(13Z)/20:3n6) (PMID 7545943); TG(16:0/22:1(13Z)/20:4(5Z,8Z,11Z,14Z)) (PMID 7545943); TG(16:0/22:1(13Z)/22:2(13Z,16Z)) (PMID 7545943); TG(16:0/22:1(13Z)/22:4(7Z,10Z,13Z,16Z)) (PMID 7545943); TG(16:0/22:1(13Z)/22:5(4Z,7Z,10Z,13Z,16Z)) (PMID 7545943); TG(16:0/22:1(13Z)/18:3(9Z,12Z,15Z)) (PMID 7545943); TG(16:0/22:1(13Z)/18:4(6Z,9Z,12Z,15Z)) (PMID 7545943); TG(16:0/22:1(13Z)/20:4(8Z,11Z,14Z,17Z)) (PMID 7545943); TG(16:0/22:1(13Z)/20:5(5Z,8Z,11Z,14Z,17Z)) (PMID 7545943); TG(16:0/22:1(13Z)/22:5(7Z,10Z,13Z,16Z,19Z)) (PMID 7545943); TG(16:0/22:1(13Z)/22:6(4Z,7Z,10Z,13Z,16Z,19Z)) (PMID 7545943); TG(16:0/22:1(13Z)/O-18:0) (PMID 7545943); TG(16:0/24:1(15Z)/16:0) (PMID 7545943); TG(16:0/24:1(15Z)/18:0) (PMID 7545943)